One subsystem of iEco1344_EDL933 (laurashub/BMI206IndividualProject), a genome-scale metabolic model of an organism or community that the file does not name: 247 reactions and 4 genes (part 1 of 2).

- (R)-Propane-1,2-diol [extracellular] <-> (R)-Propane-1,2-diol [periplasm]. (R)-Propane-1,2-diol transport via diffusion (extracellular to periplasm), encoded by (Z0302) or (Z1276) or (Z3473).
- (S)-Propane-1,2-diol [extracellular] <-> (S)-Propane-1,2-diol [periplasm]. (S)-Propane-1,2-diol transport via diffusion (extracellular to periplasm), encoded by (Z0302) or (Z1276) or (Z3473).
- 2',3'-Cyclic AMP [extracellular] <-> 2',3'-Cyclic AMP [periplasm]. 23cAMP transport via diffusion (extracellular to periplasm), encoded by (Z0302) or (Z1276) or (Z3473).
- 2',3'-Cyclic CMP [extracellular] <-> 2',3'-Cyclic CMP [periplasm]. 23cCMP transport via diffusion (extracellular to periplasm), encoded by (Z0302) or (Z1276) or (Z3473).
- 2',3'-Cyclic GMP [extracellular] <-> 2',3'-Cyclic GMP [periplasm]. 23cGMP transport via diffusion (extracellular to periplasm), encoded by (Z0302) or (Z1276) or (Z3473).
- 2',3'-Cyclic UMP [extracellular] <-> 2',3'-Cyclic UMP [periplasm]. 23cUMP transport via diffusion (extracellular to periplasm), encoded by (Z0302) or (Z1276) or (Z3473).
- 2,3-diaminopropionate [extracellular] <-> 2,3-diaminopropionate [periplasm]. 2,3-diaminopropionate transport via diffusion, encoded by (Z0302) or (Z1276) or (Z3473).
- meso-2,6-Diaminoheptanedioate [extracellular] <-> meso-2,6-Diaminoheptanedioate [periplasm]. meso-2,6-Diaminoheptanedioate transport via diffusion (extracellular to periplasm), encoded by (Z0302) or (Z1276) or (Z3473).
- 3,4-Dihydroxyphenylacetaldehyde [extracellular] <-> 3,4-Dihydroxyphenylacetaldehyde [periplasm]. dihydroxyphenylacetaldehyde transport via diffusion (extracellular to periplasm), encoded by (Z0302) or (Z1276) or (Z3473).
- 3'-AMP [extracellular] <-> 3'-AMP [periplasm]. 3AMP transport via diffusion (extracellular to periplasm), encoded by (Z0302) or (Z1276) or (Z3473).
- 3'-cmp [extracellular] <-> 3'-cmp [periplasm]. 3CMP transport via diffusion (extracellular to periplasm), encoded by (Z0302) or (Z1276) or (Z3473).
- 3'-GMP [extracellular] <-> 3'-GMP [periplasm]. 3GMP transport via diffusion (extracellular to periplasm), encoded by (Z0302) or (Z1276) or (Z3473).
- L-alanine-D-glutamate-meso-2,6-diaminoheptanedioate [extracellular] <-> L-alanine-D-glutamate-meso-2,6-diaminoheptanedioate [periplasm]. LalaDgluMdap (tripeptide) transport via diffusion (extracellular to periplasm), encoded by (Z0302) or (Z1276) or (Z3473).
- 3'-UMP [extracellular] <-> 3'-UMP [periplasm]. 3UMP transport via diffusion (extracellular to periplasm), encoded by (Z0302) or (Z1276) or (Z3473).
- 4-Hydroxyphenylacetaldehyde [extracellular] <-> 4-Hydroxyphenylacetaldehyde [periplasm]. 4-hydroxyphenylacetaldehyde transport via diffusion (extracellular to periplasm), encoded by (Z0302) or (Z1276) or (Z3473).
- L-alanine-D-glutamate-meso-2,6-diaminoheptanedioate-D-alanine [extracellular] <-> L-alanine-D-glutamate-meso-2,6-diaminoheptanedioate-D-alanine [periplasm]. LalaDgluMdapDala (pentapeptide) transport via diffusion (extracellular to periplasm), encoded by (Z0302) or (Z1276) or (Z3473).
- 5-Dehydro-D-gluconate [extracellular] <-> 5-Dehydro-D-gluconate [periplasm]. 5-Dehydro-D-gluconate transport via diffusion (extracellular to periplasm), encoded by (Z0302) or (Z1276) or (Z3473).
- 4-Aminobutanoate [extracellular] <-> 4-Aminobutanoate [periplasm]. 4-aminobutyrate transport via diffusion (extracellular to periplasm), encoded by (Z0302) or (Z1276) or (Z3473).
- Acetoacetate [extracellular] <-> Acetoacetate [periplasm]. acetoacetate transport via diffusion (extracellular to periplasm), encoded by (Z0302) or (Z1276) or (Z3473).
- Acetaldehyde [extracellular] <-> Acetaldehyde [periplasm]. acetaldehyde transport via diffusion (extracellular to periplasm), encoded by (Z0302) or (Z1276) or (Z3473).
- N-Acetyl-D-galactosamine 1-phosphate [extracellular] <-> N-Acetyl-D-galactosamine 1-phosphate [periplasm]. N-acetyl-D-galactosamine 1-phosphate transport via diffusion (extracellular to periplasm), encoded by (Z0302) or (Z1276) or (Z3473).
- N-Acetyl-D-galactosamine [extracellular] <-> N-Acetyl-D-galactosamine [periplasm]. N-acetyl-D-galactosamine transport via diffusion (extracellular to periplasm), encoded by (Z0302) or (Z1276) or (Z3473).
- N-Acetyl-D-glucosamine 1-phosphate [extracellular] <-> N-Acetyl-D-glucosamine 1-phosphate [periplasm]. N-acetyl-D-glucosamine 1-phosphate transport via diffusion (extracellular to periplasm), encoded by (Z0302) or (Z1276) or (Z3473).
- N-Acetyl-D-glucosamine [extracellular] <-> N-Acetyl-D-glucosamine [periplasm]. N-Acetyl-D-glucosamine transport via diffusion (extracellular to periplasm), encoded by (Z0302) or (Z1276) or (Z3473).
- N-Acetyl-D-mannosamine [extracellular] <-> N-Acetyl-D-mannosamine [periplasm]. N-acetyl-D-mannosamine transport via diffusion (extracellular to periplasm), encoded by (Z0302) or (Z1276) or (Z3473).
- N-Acetylmuramate [extracellular] -> N-Acetylmuramate [periplasm]. N-acetylmuramate transport via diffusion (extracellular to periplasm), encoded by (Z0302) or (Z1276) or (Z3473).
- O-Acetyl-L-serine [extracellular] <-> O-Acetyl-L-serine [periplasm]. O-Acetyl-L-serine transport via diffusion (extracellular to periplasm), encoded by (Z0302) or (Z1276) or (Z3473).
- Acetate [extracellular] <-> Acetate [periplasm]. Acetate transport via diffusion (extracellular to periplasm), encoded by (Z0302) or (Z1276) or (Z3473).
- Adenine [extracellular] <-> Adenine [periplasm]. adenine transport via diffusion (extracellular to periplasm), encoded by (Z0302) or (Z1276) or (Z3473).
- Agmatine [extracellular] <-> Agmatine [periplasm]. agmatine transport via diffusion (extracellular to periplasm), encoded by (Z0302) or (Z1276) or (Z3473).
- 2-Oxoglutarate [extracellular] <-> 2-Oxoglutarate [periplasm]. alpha-ketoglutarate transport via diffusion (extracellular to periplasm), encoded by (Z0302) or (Z1276) or (Z3473).
- D-Alanyl-D-alanine [extracellular] <-> D-Alanyl-D-alanine [periplasm]. D-alanyl-D-alanine (DalaDala) transport via diffusion (extracellular to periplasm), encoded by (Z0302) or (Z1276) or (Z3473).
- L-Alanine [extracellular] <-> L-Alanine [periplasm]. L-alanine transport via diffusion (extracellular to periplasm), encoded by (Z0302) or (Z1276) or (Z3473).
- D-Allose [extracellular] <-> D-Allose [periplasm]. Allose transport via diffusion (extracellular to periplasm), encoded by (Z0302) or (Z1276) or (Z3473).
- Allantoin [extracellular] <-> Allantoin [periplasm]. allantoin transport via diffusion (extracellular to periplasm), encoded by (Z0302) or (Z1276) or (Z3473).
- AMP [extracellular] <-> AMP [periplasm]. AMP transport via diffusion (extracellular to periplasm), encoded by (Z1276) or (Z3473) or (Z0302).
- N-Acetyl-D-glucosamine(anhydrous)N-Acetylmuramic acid [extracellular] <-> N-Acetyl-D-glucosamine(anhydrous)N-Acetylmuramic acid [periplasm]. GlcNAc-anhMurNAc transport via diffusion (extracellular to periplasm), encoded by (Z0302) or (Z1276) or (Z3473).
- L-Arabinose [extracellular] <-> L-Arabinose [periplasm]. L-arabinose transport via diffusion (extracellular to periplasm), encoded by (Z0302) or (Z1276) or (Z3473).
- L-Arginine [extracellular] <-> L-Arginine [periplasm]. L-arginine transport via diffusion (extracellular to periplasm), encoded by (Z0302) or (Z1276) or (Z3473).
- L-Ascorbate [extracellular] <-> L-Ascorbate [periplasm]. L-ascorbate transport via diffusion (extracellular to periplasm), encoded by (Z0302) or (Z1276) or (Z3473).
- L-Asparagine [extracellular] <-> L-Asparagine [periplasm]. L-asparagine transport via diffusion (extracellular to periplasm), encoded by (Z0302) or (Z1276) or (Z3473).
- arsenite [extracellular] <-> arsenite [periplasm]. arsenite transport via diffusion (extracellular to periplasm), encoded by (Z0302) or (Z1276) or (Z3473).
- L-Aspartate [extracellular] <-> L-Aspartate [periplasm]. L-aspartate transport via diffusion (extracellular to periplasm), encoded by (Z0302) or (Z1276) or (Z3473).
- beta-Alanine [extracellular] <-> beta-Alanine [periplasm]. beta-alanine transport via diffusion (extracellular to periplasm), encoded by (Z0302) or (Z1276) or (Z3473).
- butanesulfonate [extracellular] <-> butanesulfonate [periplasm]. butanesulfonate transport via diffusion (extracellular to periplasm), encoded by (Z0302) or (Z1276) or (Z3473).
- Butyrate (n-C4:0) [extracellular] <-> Butyrate (n-C4:0) [periplasm]. Butyrate transport via diffusion (extracellular to periplasm), encoded by (Z0302) or (Z1276) or (Z3473).
- Calcium [extracellular] <-> Calcium [periplasm]. calcium (Ca+2) transport via diffusion (extracellular to periplasm), encoded by (Z0302) or (Z1276) or (Z3473).
- Cadmium [extracellular] <-> Cadmium [periplasm]. cadmium (Cd+2) transport via diffusion (extracellular to periplasm), encoded by (Z0302) or (Z1276) or (Z3473).
- Cys-Gly [extracellular] <-> Cys-Gly [periplasm]. L-Cysteinylglycine transport via diffusion (extracellular to periplasm), encoded by (Z0302) or (Z1276) or (Z3473).
- Choline [extracellular] <-> Choline [periplasm]. choline transport via diffusion (extracellular to periplasm), encoded by (Z0302) or (Z1276) or (Z3473).
- Citrate [extracellular] <-> Citrate [periplasm]. citrate transport via diffusion (extracellular to periplasm), encoded by (Z0302) or (Z1276) or (Z3473).
- Chloride [extracellular] <-> Chloride [periplasm]. chloride (Cl-1) transport via diffusion (extracellular to periplasm), encoded by (Z0302) or (Z1276) or (Z3473).
- CMP [extracellular] <-> CMP [periplasm]. CMP transport via diffusion (extracellular to periplasm), encoded by (Z0302) or (Z1276) or (Z3473).
- CO2 [extracellular] <-> CO2 [periplasm]. CO2 transport via diffusion (extracellular to periplasm), encoded by (Z0302) or (Z1276) or (Z3473).
- Co2+ [extracellular] <-> Co2+ [periplasm]. cobalt (Co+2) transport via diffusion (extracellular to periplasm), encoded by (Z0302) or (Z1276) or (Z3473).
- L-Carnitine [extracellular] <-> L-Carnitine [periplasm]. L-carnitine transport via diffusion (extracellular to periplasm), encoded by (Z0302) or (Z1276) or (Z3473).
- Cytosine [extracellular] <-> Cytosine [periplasm]. cytosine transport via diffusion (extracellular to periplasm), encoded by (Z0302) or (Z1276) or (Z3473).
- Cu2+ [extracellular] <-> Cu2+ [periplasm]. copper (Cu+2) transport via diffusion (extracellular to periplasm), encoded by (Z3473) or (Z0302) or (Z1276).
- Cu+ [extracellular] <-> Cu+ [periplasm]. copper (Cu+1) transport via diffusion (extracellular to periplasm), encoded by (Z0302) or (Z1276) or (Z3473).
- Hydrogen cyanide [extracellular] <-> Hydrogen cyanide [periplasm]. Cyanide transport via diffusion (extracellular to periplasm), encoded by (Z0302) or (Z1276) or (Z3473).
- Cyanate [extracellular] <-> Cyanate [periplasm]. Cyanate transport via diffusion (extracellular to periplasm), encoded by (Z0302) or (Z1276) or (Z3473).
- D-Cysteine [extracellular] <-> D-Cysteine [periplasm]. D-cysteine transport via diffusion (extracellular to periplasm), encoded by (Z0302) or (Z1276) or (Z3473).
- L-Cysteine [extracellular] <-> L-Cysteine [periplasm]. L-cysteine transport via diffusion (extracellular to periplasm), encoded by (Z0302) or (Z1276) or (Z3473).
- Cytidine [extracellular] <-> Cytidine [periplasm]. cytidine transport via diffusion (extracellular to periplasm), encoded by (Z0302) or (Z1276) or (Z3473).
- D-Alanine [extracellular] <-> D-Alanine [periplasm]. D-Alanine transport via diffusion (extracellular to periplasm), encoded by (Z0302) or (Z1276) or (Z3473).
- dAMP [extracellular] <-> dAMP [periplasm]. dAMP transport via diffusion (extracellular to periplasm), encoded by (Z0302) or (Z1276) or (Z3473).
- 1,5-Diaminopentane [extracellular] <-> 1,5-Diaminopentane [periplasm]. 1,5-Diaminopentane transport via diffusion (extracellular to periplasm), encoded by (Z0302) or (Z1276) or (Z3473).
- Decanoate (n-C10:0) [extracellular] <-> Decanoate (n-C10:0) [periplasm]. Decanoate transport via diffusion (extracellular to periplasm), encoded by (Z0302) or (Z1276) or (Z3473).
- dCMP [extracellular] <-> dCMP [periplasm]. dCMP transport via diffusion (extracellular to periplasm), encoded by (Z0302) or (Z1276) or (Z3473).
- 2-Dehydro-3-deoxy-D-gluconate [extracellular] <-> 2-Dehydro-3-deoxy-D-gluconate [periplasm]. 2-dehydro-3-deoxy-D-gluconate transport via diffusion (extracellular to periplasm), encoded by (Z0302) or (Z1276) or (Z3473).
- dGMP [extracellular] <-> dGMP [periplasm]. dGMP transport via diffusion (extracellular to periplasm), encoded by (Z0302) or (Z1276) or (Z3473).
- Deoxyguanosine [extracellular] <-> Deoxyguanosine [periplasm]. deoxyguanosine transport via diffusion (extracellular to periplasm), encoded by (Z0302) or (Z1276) or (Z3473).
- Dihydroxyacetone [extracellular] <-> Dihydroxyacetone [periplasm]. Dihydroxyacetone transport via diffusion (extracellular to periplasm), encoded by (Z0302) or (Z1276) or (Z3473).
- dIMP [extracellular] <-> dIMP [periplasm]. dIMP transport via diffusion (extracellular to periplasm), encoded by (Z0302) or (Z1276) or (Z3473).
- Deoxyinosine [extracellular] <-> Deoxyinosine [periplasm]. deoxyinosine transport via diffusion (extracellular to periplasm), encoded by (Z0302) or (Z1276) or (Z3473).
- Dimethyl sulfoxide [extracellular] <-> Dimethyl sulfoxide [periplasm]. Dimethyl sulfoxide transport via diffusion (extracellular to periplasm), encoded by (Z0302) or (Z1276) or (Z3473).
- Dimethyl sulfide [extracellular] <-> Dimethyl sulfide [periplasm]. Dimethyl sulfide transport via diffusion (extracellular to periplasm), encoded by (Z0302) or (Z1276) or (Z3473).
- Dopamine [extracellular] <-> Dopamine [periplasm]. dopamine transport via diffusion (extracellular to periplasm), encoded by (Z0302) or (Z1276) or (Z3473).
- D-Serine [extracellular] <-> D-Serine [periplasm]. D-serine transport via diffusion (extracellular to periplasm), encoded by (Z0302) or (Z1276) or (Z3473).
- dTMP [extracellular] <-> dTMP [periplasm]. dTMP transport via diffusion (extracellular to periplasm), encoded by (Z0302) or (Z1276) or (Z3473).
- dUMP [extracellular] <-> dUMP [periplasm]. dUMP transport via diffusion (extracellular to periplasm), encoded by (Z0302) or (Z1276) or (Z3473).
- D-Lactate [extracellular] <-> D-Lactate [periplasm]. D-lactate transport via diffusion (extracellular to periplasm), encoded by NONE.
- Ethanolamine [extracellular] <-> Ethanolamine [periplasm]. ethanolamine transport via diffusion (extracellular), encoded by (Z0302) or (Z1276) or (Z3473).
- ethanesulfonate [extracellular] <-> ethanesulfonate [periplasm]. ethanesulfonate transport via diffusion (extracellular to periplasm), encoded by (Z0302) or (Z1276) or (Z3473).
- Ethanol [extracellular] <-> Ethanol [periplasm]. ethanol transport via diffusion (extracellular to periplasm), encoded by (Z0302) or (Z1276) or (Z3473).
- D-Fructose 6-phosphate [extracellular] <-> D-Fructose 6-phosphate [periplasm]. fructose 6-phosphate transport via diffusion (extracellular to periplasm), encoded by (Z0302) or (Z1276) or (Z3473).
- Formaldehyde [extracellular] <-> Formaldehyde [periplasm]. formaldehyde transport via diffusion (extracellular to periplasm), encoded by (Z0302) or (Z1276) or (Z3473).
- Fe2+ [extracellular] <-> Fe2+ [periplasm]. iron (II) transport via diffusion (extracellular to periplasm), encoded by (Z0302) or (Z1276) or (Z3473).
- Fe3+ [extracellular] <-> Fe3+ [periplasm]. iron (III) transport via diffusion (extracellular to periplasm), encoded by (Z0302) or (Z1276) or (Z3473).
- Formate [extracellular] <-> Formate [periplasm]. formate transport via diffusion (extracellular to periplasm), encoded by (Z0302) or (Z1276) or (Z3473).
- fructoselysine [extracellular] <-> fructoselysine [periplasm]. fructoselysine transporter via diffusion (extracellular), encoded by (Z0302) or (Z1276) or (Z3473).
- D-Fructose [extracellular] <-> D-Fructose [periplasm]. D-fructose transport via diffusion (extracellular to periplasm), encoded by (Z0302) or (Z1276) or (Z3473).
- D-Fructuronate [extracellular] <-> D-Fructuronate [periplasm]. D-fructuronate transport via diffusion (extracellular), encoded by (Z0302) or (Z1276) or (Z3473).
- L-Fucose [extracellular] <-> L-Fucose [periplasm]. L-fucose transport via diffusion (extracellular to periplasm), encoded by (Z0302) or (Z1276) or (Z3473).
- Fumarate [extracellular] <-> Fumarate [periplasm]. Fumarate transport via diffusion (extracellular to periplasm), encoded by (Z0302) or (Z1276) or (Z3473).
- D-Glucose 1-phosphate [extracellular] <-> D-Glucose 1-phosphate [periplasm]. D-glucose 1-phosphate transport via diffusion, encoded by (Z0302) or (Z1276) or (Z3473).
- sn-Glycero-3-phosphocholine [extracellular] <-> sn-Glycero-3-phosphocholine [periplasm]. glycero-3-phosphocholine transport via diffusion (extracellular to periplasm), encoded by (Z0302) or (Z1276) or (Z3473).
- sn-Glycero-3-phosphoethanolamine [extracellular] <-> sn-Glycero-3-phosphoethanolamine [periplasm]. glycero-3-phosphoethanolamine transport via diffusion (extracellular to periplasm), encoded by (Z0302) or (Z1276) or (Z3473).
- Glycerophosphoglycerol [extracellular] <-> Glycerophosphoglycerol [periplasm]. glycerophoglycerol transport via diffusion (extracellular to periplasm), encoded by (Z0302) or (Z1276) or (Z3473).
- sn-Glycero-3-phospho-1-inositol [extracellular] <-> sn-Glycero-3-phospho-1-inositol [periplasm]. glycero-3-phospho-1-inositol transport via diffusion (extracellular to periplasm), encoded by (Z0302) or (Z1276) or (Z3473).
- Glycerophosphoserine [extracellular] <-> Glycerophosphoserine [periplasm]. glycerophosphserine transport via diffusion (extracellular to periplasm), encoded by (Z0302) or (Z1276) or (Z3473).
- D-Glucose 6-phosphate [extracellular] <-> D-Glucose 6-phosphate [periplasm]. glucose 6-phosphate transport via diffusion (extracellular to periplasm), encoded by (Z0302) or (Z1276) or (Z3473).
- alpha-D-Galactose 1-phosphate [extracellular] <-> alpha-D-Galactose 1-phosphate [periplasm]. D-galactose 1-phosphate transport via diffusion (extracellular to periplasm), encoded by (Z0302) or (Z1276) or (Z3473).
- beta D-Galactose [extracellular] <-> beta D-Galactose [periplasm]. beta D-galactose transport via diffusion (extracellular to periplasm), encoded by (Z0302) or (Z1276) or (Z3473).
- L-Galactonate [extracellular] <-> L-Galactonate [periplasm]. L-galactonate transport via diffusion (extracellular to periplasm), encoded by (Z3473) or (Z1276) or (Z0302).
- D-Galactonate [extracellular] <-> D-Galactonate [periplasm]. D-galactonate transport via diffusion (extracellular to periplasm), encoded by (Z0302) or (Z1276) or (Z3473).
- D-Galactarate [extracellular] <-> D-Galactarate [periplasm]. D-galactarte transport via diffusion (extracellular to periplasm), encoded by (Z0302) or (Z1276) or (Z3473).
- D-Galactose [extracellular] <-> D-Galactose [periplasm]. D-galactose transport via diffusion (extracellular to periplasm), encoded by (Z0302) or (Z1276) or (Z3473).
- Galactitol [extracellular] <-> Galactitol [periplasm]. Galactitol transport via diffusion (extracellular to periplasm), encoded by (Z0302) or (Z1276) or (Z3473).
- D-Galacturonate [extracellular] <-> D-Galacturonate [periplasm]. D-galacturonate transport via diffusion (extracellular to periplasm), encoded by (Z0302) or (Z1276) or (Z3473).
- D-Glucosamine 6-phosphate [extracellular] <-> D-Glucosamine 6-phosphate [periplasm]. D-glucosamine 6-phosphate transport via diffusion (extracellular to periplasm), encoded by (Z0302) or (Z1276) or (Z3473).
- D-Glucosamine [extracellular] <-> D-Glucosamine [periplasm]. D-glucosamine transport via diffusion (extracellular to periplasm), encoded by (Z0302) or (Z1276) or (Z3473).
- gamma-butyrobetaine [extracellular] <-> gamma-butyrobetaine [periplasm]. gamma-butyrobetaine transport via diffusion (extracellular to periplasm), encoded by (Z0302) or (Z1276) or (Z3473).
- GDP [extracellular] <-> GDP [periplasm]. GDP transport via diffusion (extracellular to periplasm), encoded by (Z0302) or (Z1276) or (Z3473).
- D-Gluconate [extracellular] <-> D-Gluconate [periplasm]. D-gluconate transport via diffusion (extracellular to periplasm), encoded by (Z0302) or (Z1276) or (Z3473).
- D-Glucarate [extracellular] <-> D-Glucarate [periplasm]. D-glucarate transport via diffusion (extracellular to periplasm), encoded by (Z0302) or (Z1276) or (Z3473).
- D-Glucose [extracellular] <-> D-Glucose [periplasm]. glucose transport via diffusion (extracellular to periplasm), encoded by (Z0302) or (Z1276) or (Z3473).
- D-Glucuronate 1-phosphate [extracellular] <-> D-Glucuronate 1-phosphate [periplasm]. D-glucuronate 1-phosphate transport via diffusion (extracellular to periplasm), encoded by (Z0302) or (Z1276) or (Z3473).
- D-Glucuronate [extracellular] <-> D-Glucuronate [periplasm]. D-glucuronat transport via diffusion (extracellular to periplasm), encoded by (Z0302) or (Z1276) or (Z3473).
- L-Glutamine [extracellular] <-> L-Glutamine [periplasm]. L-glutamine transport via diffusion (extracellular to periplasm), encoded by (Z1276) or (Z3473) or (Z0302).
- L-Glutamate [extracellular] <-> L-Glutamate [periplasm]. L-glutamate transport via diffusion (extracellular to periplasm), encoded by (Z0302) or (Z1276) or (Z3473).

Subsystem: Transport, Outer Membrane Porin